One subsystem of Path2Models BMID000000141033, a genome-scale metabolic model of Pyrococcus horikoshii (strain ATCC 700860 / DSM 12428 / JCM 9974 / NBRC 100139 / OT-3): 11 reactions and 18 genes.
The model assigns no subsystems; reactions are grouped by the KEGG pathway of their KEGG reaction, so a group may be only a fragment of its pathway. Arrows are two-way because the pipeline did not curate directions.

- H(+) + CoA + (3S)-3-hydroxy-3-methylglutaryl-CoA(5-) ⇌ acetoacetyl-CoA(4-) + H2O + acetyl-CoA(4-) in the intracellular. acetyl-CoA:acetoacetyl-CoA C-acetyltransferase (thioester-hydrolysing, carboxymethyl-forming) (EC 2.3.3.10, 4.1.3.5), encoded by PH_RS03170 [PH0677].
- CoA + acetoacetyl-CoA(4-) ⇌ 2 acetyl-CoA(4-) in the intracellular. Acetyl-CoA:acetyl-CoA C-acetyltransferase (EC 2.3.1.16, 2.3.1.9), encoded by PH_RS03165 [PH0676].
- H(+) + CO(2) + reduced ferredoxin + acetyl-CoA(4-) ⇌ CoA + oxidized ferredoxin + pyruvate in the intracellular. pyruvate:ferredoxin 2-oxidoreductase (CoA-acetylating) (EC 1.2.7.-, 1.2.7.1), encoded by porD [PH0682] or porA [PH0684] or porB [PH0685] or MetaCyc_GJWR_676_MONOMER or MetaCyc_GJWR_670_MONOMER or MetaCyc_GJWR_674_MONOMER or MetaCyc_GJWR_675_MONOMER.
- 4-oxobutanoate + L-alanine zwitterion ⇌ 4-aminobutanoate + pyruvate in the intracellular. 4-aminobutyrate transaminase (pyruvate dependent) (EC 2.6.1.-, 2.6.1.96), encoded by PH_RS00635 [PH0138] or PH_RS03660 [PH0782] or PH_RS06725 [PH1423] or PH_RS07095 [PH1501].
- 4-oxobutanoate + L-glutamate ⇌ 4-aminobutanoate + 2-oxoglutarate in the intracellular. 4-aminobutanoate:2-oxoglutarate aminotransferase (EC 2.6.1.19), encoded by PH_RS00635 [PH0138] or PH_RS03660 [PH0782] or PH_RS06725 [PH1423] or PH_RS07095 [PH1501] or MetaCyc_GJWR_134_MONOMER or MetaCyc_GJWR_776_MONOMER or MetaCyc_GJWR_1424_MONOMER or MetaCyc_GJWR_1503_MONOMER.
- CoA + pyruvate ⇌ acetyl-CoA(4-) + formate in the intracellular. Acetyl-CoA:formate C-acetyltransferase (EC 1.97.1.4, 2.3.1.54), encoded by porD [PH0682] or porA [PH0684] or porB [PH0685].
- acetyl-CoA(4-) + butyrate ⇌ butanoyl-CoA + acetate in the intracellular. Butanoyl-CoA:acetate CoA-transferase (EC 2.8.3.8), no gene assigned.
- fumarate(2-) ⇌ maleate(2-) in the intracellular. Maleate cis-trans-isomerase (EC 5.2.1.1), encoded by PH_RS05390 [PH1150].
- H(+) + butanal + NADPH ⇌ butan-1-ol + NADP(+) in the intracellular. R03545 (EC 1.1.1.-), no gene assigned.
- H(+) + NADH(2-) + butanal ⇌ butan-1-ol + NAD(+) in the intracellular. R03544 (EC 1.1.1.-), no gene assigned.
- H2O + crotonoyl-CoA(4-) ⇌ (R)-3-hydroxybutanoyl-CoA(4-) in the intracellular. (3R)-3-Hydroxybutanoyl-CoA hydro-lyase (EC 1.1.1.36, 4.2.1.55), no gene assigned.

Subsystem: Butanoate metabolism